One subsystem of AGORA2 Myroides odoratimimus CCUG 10230, a genome-scale metabolic model of Myroides odoratimimus CCUG 10230, version 2.01: 14 reactions and 15 genes.
Reactions are grouped by the subsystem they have in other AGORA2 strains.

1. Acetyl Coenzyme A C-Acetyltransferase, EC 2.3.1.9
   2 Acetyl-CoA ⇌ Acetoacetyl-CoA + CoA  (cytoplasm)
   Genes: HMPREF9712_RS07870 or HMPREF9712_RS07870 or HMPREF9712_RS13730
   Rhea 21039; KEGG R00238; MetaNetX MNXR95194

2. anthranilate synthase, EC 4.1.3.27
   chorismate + L-glutamine → anthranilate + L-glutamate + H+ + Pyruvate  (cytoplasm)
   Genes: HMPREF9712_RS01585 and HMPREF9712_RS01590
   MetaNetX MNXR32743

3. anthranilate phosphoribosyltransferase, EC 2.4.2.18
   anthranilate + 5-Phospho-alpha-D-ribose 1-diphosphate → Diphosphate + N-(5-Phospho-D-ribosyl)anthranilate  (cytoplasm)
   Genes: HMPREF9712_RS01580
   MetaNetX MNXR68365

4. phosphoribosylanthranilate isomerase, EC 5.3.1.24
   N-(5-Phospho-D-ribosyl)anthranilate ⇌ 1-(2-Carboxyphenylamino)-1-deoxy-D-ribulose 5-phosphate  (cytoplasm)
   Genes: HMPREF9712_RS01570
   MetaNetX MNXR4422

5. indole-3-glycerol-phosphate synthase, EC 4.1.1.48
   1-(2-Carboxyphenylamino)-1-deoxy-D-ribulose 5-phosphate + H+ → C-(3-Indolyl)-glycerol 3-phosphate + CO2 + H2O  (cytoplasm)
   Genes: HMPREF9712_RS01575
   MetaNetX MNXR3091

6. tryptophan synthase (indoleglycerol phosphate), EC 4.2.1.20
   C-(3-Indolyl)-glycerol 3-phosphate + L-serine → Glyceraldehyde 3-phosphate + H2O + L-tryptophan  (cytoplasm)
   Genes: HMPREF9712_RS01560 and (HMPREF9712_RS13640 or HMPREF9712_RS01565)
   MetaNetX MNXR7565

7. (1S,2R)-1-C-(indol-3-yl)glycerol 3-phosphate, EC 4.2.1.20
   C-(3-Indolyl)-glycerol 3-phosphate ⇌ Glyceraldehyde 3-phosphate + Indole  (cytoplasm)
   Genes: (HMPREF9712_RS01565 or HMPREF9712_RS13640) and HMPREF9712_RS01560
   MetaNetX MNXR9546

8. tryptophan synthase (indole), EC 4.2.1.122, 4.2.1.20
   Indole + L-serine → H2O + L-tryptophan  (cytoplasm)
   Genes: (HMPREF9712_RS13640 or HMPREF9712_RS01565) and HMPREF9712_RS01560

9. L-Tryptophan:Oxygen 2, 3-Oxidoreductase (Decyclizing), EC 1.13.11.11, 1.13.11.52
   O2 + L-tryptophan → N-formyl-L-kynurenine  (cytoplasm)
   Genes: HMPREF9712_RS01405
   KEGG R00678; MetaNetX MNXR104944

10. anthranilate synthase 2, EC 4.1.3.27
   chorismate + Ammonium → anthranilate + H2O + H+ + Pyruvate  (cytoplasm)
   Genes: HMPREF9712_RS01585 and HMPREF9712_RS01590
   MetaNetX MNXR81688

11. Kynurenine 3-Monooxygenase, EC 1.14.13.9
   L-kynurenine + H+ + NADPH + O2 → H2O + 3-hydroxy-L-kynurenine + NADP+  (cytoplasm)
   Genes: HMPREF9712_RS03890
   Rhea 20548; KEGG R01960; MetaNetX MNXR100947

12. 3-Hydroxy-L-Kynurenine Hydrolase, EC 3.7.1.3
   H2O + 3-hydroxy-L-kynurenine → 3-hydroxyanthranilate + L-alanine  (cytoplasm)
   Genes: HMPREF9712_RS03880 or HMPREF9712_RS08830
   Rhea 25146; KEGG R02668; MetaNetX MNXR100656

13. 3-Hydroxyanthranilate 3, 4-Dioxygenase, EC 1.13.11.6
   3-hydroxyanthranilate + O2 → cis,cis-2-amino-3-(3-oxoprop-1-enyl)but-2-enedioate + H+  (cytoplasm)
   Genes: HMPREF9712_RS00090
   Rhea 17956; KEGG R02665; MetaNetX MNXR94889

14. Quinolinate Synthase (Eukaryotic)
   cis,cis-2-amino-3-(3-oxoprop-1-enyl)but-2-enedioate → H2O + H+ + quinolinate(2-)  (cytoplasm)
   Genes: HMPREF9712_RS00090
   Rhea 25150; KEGG R04293; MetaNetX MNXR103396

Subsystem: Tryptophan metabolism